Path2Models BMID000000141257: genome-scale metabolic model of Bacillus thuringiensis (strain BMB171)
Generated automatically from KEGG and MetaCyc with the SuBliMinaL Toolbox for the Path2Models project (PMID 24180668). The file also holds 2003 placeholder transport steps without genes, one for each metabolite, which are not listed.

The model has 2099 reactions, 3945 metabolites and 1940 genes. Metabolites by compartment: intracellular 1956, extracellular 1956, biomass 33.
The model assigns no subsystems; reactions are grouped by the KEGG pathway of their KEGG reaction, so a group may be only a fragment of its pathway. Arrows are two-way because the pipeline did not curate directions.

Subsystems (reactions, genes):
- Reactions with no subsystem: 816, 728
- Purine metabolism: 98, 130
- Pyrimidine metabolism: 79, 94
- Arginine and proline metabolism: 57, 110
- Cysteine and methionine metabolism: 53, 92
- Glycolysis / Gluconeogenesis: 48, 111
- Pyruvate metabolism: 44, 105
- Fatty acid biosynthesis: 44, 29
- Amino sugar and nucleotide sugar metabolism: 43, 65
- Glycine, serine and threonine metabolism: 34, 94
- Glyoxylate and dicarboxylate metabolism: 34, 57
- Methane metabolism: 32, 81
- Pentose phosphate pathway: 32, 56
- Butanoate metabolism: 32, 68
- Alanine, aspartate and glutamate metabolism: 32, 73
- Carbon fixation pathways in prokaryotes: 31, 78
- Phenylalanine, tyrosine and tryptophan biosynthesis: 31, 44
- Glycerophospholipid metabolism: 30, 51
- Folate biosynthesis: 29, 36
- Tyrosine metabolism: 28, 28
- One carbon pool by folate: 28, 24
- Nicotinate and nicotinamide metabolism: 28, 32
- Aminoacyl-tRNA biosynthesis: 27, 68
- Citrate cycle (TCA cycle): 26, 47
- Tryptophan metabolism: 26, 32
- Valine, leucine and isoleucine degradation: 25, 38
- Fatty acid degradation: 25, 39
- Starch and sucrose metabolism: 24, 35
- Propanoate metabolism: 24, 35
- Valine, leucine and isoleucine biosynthesis: 24, 35
- Nitrogen metabolism: 23, 41
- Pantothenate and CoA biosynthesis: 22, 53
- Carbon fixation in photosynthetic organisms: 20, 41
- Phenylalanine metabolism: 20, 33
- Porphyrin and chlorophyll metabolism: 20, 35
- Fatty acid elongation: 19, 13
- Ubiquinone and other terpenoid-quinone biosynthesis: 19, 23
- Histidine metabolism: 19, 35
- Lysine biosynthesis: 18, 36
- Biotin metabolism: 18, 22
- Fructose and mannose metabolism: 17, 21
- Terpenoid backbone biosynthesis: 17, 34
- Galactose metabolism: 16, 20
- Sulfur metabolism: 16, 19
- Vitamin B6 metabolism: 16, 9
- Glutathione metabolism: 15, 18
- Glycerolipid metabolism: 15, 26
- Peptidoglycan biosynthesis: 15, 37
- Thiamine metabolism: 15, 19
- Lysine degradation: 14, 27
- Aminobenzoate degradation: 14, 18
- Selenocompound metabolism: 14, 20
- Inositol phosphate metabolism: 12, 11
- Riboflavin metabolism: 12, 16
- beta-Alanine metabolism: 10, 15
- alpha-Linolenic acid metabolism: 10, 9
- Biosynthesis of unsaturated fatty acids: 9, 15
- Benzoate degradation: 8, 21
- Streptomycin biosynthesis: 8, 21
- D-Glutamine and D-glutamate metabolism: 7, 25
- Chloroalkane and chloroalkene degradation: 7, 14
- Ascorbate and aldarate metabolism: 6, 6
- C5-Branched dibasic acid metabolism: 6, 19
- D-Arginine and D-ornithine metabolism: 6, 2
- Steroid degradation: 6, 0
- Taurine and hypotaurine metabolism: 5, 13
- Isoquinoline alkaloid biosynthesis: 5, 7
- Tropane, piperidine and pyridine alkaloid biosynthesis: 5, 8
- Bisphenol degradation: 5, 3
- Pentose and glucuronate interconversions: 4, 11
- Cyanoamino acid metabolism: 4, 17
- Glucosinolate biosynthesis: 4, 6
- Geraniol degradation: 4, 3
- Styrene degradation: 4, 8
- Xylene degradation: 4, 6
- Phosphonate and phosphinate metabolism: 4, 7
- D-Alanine metabolism: 4, 15
- Polyketide sugar unit biosynthesis: 4, 17
- Naphthalene degradation: 4, 7
- Lipoic acid metabolism: 4, 6
- Limonene and pinene degradation: 4, 6
- Synthesis and degradation of ketone bodies: 3, 7
- Biosynthesis of siderophore group nonribosomal peptides: 3, 15
- Betalain biosynthesis: 3, 2
- Chlorocyclohexane and chlorobenzene degradation: 3, 7
- Sphingolipid metabolism: 3, 2
- Retinol metabolism: 3, 7
- Isoflavonoid biosynthesis: 3, 3
- Penicillin and cephalosporin biosynthesis: 2, 4
- Novobiocin biosynthesis: 2, 5
- Dioxin degradation: 2, 6
- Butirosin and neomycin biosynthesis: 2, 2
- Arachidonic acid metabolism: 2, 1
- Sesquiterpenoid and triterpenoid biosynthesis: 2, 2
- Primary bile acid biosynthesis: 2, 3
- Ether lipid metabolism: 2, 1
- Stilbenoid, diarylheptanoid and gingerol biosynthesis: 2, 4
- Toluene degradation: 2, 6
- Monoterpenoid biosynthesis: 2, 0
- Caprolactam degradation: 1, 2
- Benzoxazinoid biosynthesis: 1, 3
- Biosynthesis of vancomycin group antibiotics: 1, 5
- Tetracycline biosynthesis: 1, 6
- Aflatoxin biosynthesis: 1, 6
- Ethylbenzene degradation: 1, 2
- Zeatin biosynthesis: 1, 1
- Biosynthesis of ansamycins: 1, 2
- Polycyclic aromatic hydrocarbon degradation: 1, 2
- Phenylpropanoid biosynthesis: 1, 2
- Flavonoid biosynthesis: 1, 2
- Linoleic acid metabolism: 1, 1

Biomass reaction BIOMASS_REACTION: glycine + L-tyrosine zwitterion + L-aspartate(1-) + L-lysinium(1+) + L-threonine zwitterion + L-isoleucine zwitterion + L-leucine zwitterion + L-valine zwitterion + L-argininium(1+) + L-asparagine zwitterion + glutamate(1-) + L-glutamine zwitterion + L-proline + L-histidine zwitterion + L-alanine zwitterion + L-serine + L-cysteine zwitterion + L-methionine zwitterion + L-phenylalanine + L-tryptophan zwitterion + AMP + GMP(3-) + CMP + UMP(2-) + dAMP + dGMP(2-) + dCMP(2-) + dTMP + glycogen + ATP => ADP + phosphate + biomass